A KEGG organism pathway
Organism: Stutzerimonas chloritidismutans (Prokaryotes > Bacteria > other Gammaproteobacteria > Stutzerimonas)
Derived from the reference map by orthology, which does not show that the pathway is active here.
Only part of this genome's gene assignments is listed here. (part 5 of 7)

## Reaction sequence 78 (genes listed for only part of it)
3) (Z)-3-Peroxyaminoacrylate <=> Aminoacrylate (R09982). Catalysed by aminoacrylate peracid reductase: rutC (LLJ08_03325).
4) Aminoacrylate <=> 3-Oxopropanoate. Aminoacrylate + H2O <=> 3-Oxopropanoate + Ammonia (R09983, EC 3.5.1.-). Catalysed by aminoacrylate hydrolase: rutD (LLJ08_03320).
5) 3-Oxopropanoate <=> 3-Hydroxypropanoate. Reaction R09289.

## Reaction sequence 79 (genes listed for only part of it)
1) Sedoheptulose 7-phosphate <=> D-glycero-beta-D-manno-Heptose 7-phosphate. Reaction R05645.
2) D-glycero-beta-D-manno-Heptose 7-phosphate <=> D-glycero-beta-D-manno-Heptose 1,7-bisphosphate. ATP + D-glycero-beta-D-manno-Heptose 7-phosphate <=> ADP + D-glycero-beta-D-manno-Heptose 1,7-bisphosphate (R05646, EC 2.7.1.167). Catalysed by D-beta-D-heptose 7-phosphate kinase / D-beta-D-heptose 1-phosphate adenosyltransferase: hldE (LLJ08_02265).
3) D-glycero-beta-D-manno-Heptose 1,7-bisphosphate <=> D-glycero-beta-D-manno-Heptose 1-phosphate. D-glycero-beta-D-manno-Heptose 1,7-bisphosphate + H2O <=> D-glycero-beta-D-manno-Heptose 1-phosphate + Orthophosphate (R05647, EC 3.1.3.82). Catalysed by D-glycero-D-manno-heptose 1,7-bisphosphate phosphatase: gmhB (LLJ08_00040).
4) D-glycero-beta-D-manno-Heptose 1-phosphate <=> ADP-D-glycero-beta-D-manno-heptose. ATP + D-glycero-beta-D-manno-Heptose 1-phosphate <=> Diphosphate + ADP-D-glycero-beta-D-manno-heptose (R05644, EC 2.7.7.70). Catalysed by D-beta-D-heptose 7-phosphate kinase / D-beta-D-heptose 1-phosphate adenosyltransferase: hldE.
5) ADP-D-glycero-beta-D-manno-heptose <=> ADP-L-glycero-beta-D-manno-heptose. Reaction R05176.

## Reaction sequence 80 (genes listed for only part of it)
1) Tetrahydrofolate <=> 5,10-Methylenetetrahydrofolate. Reaction R00945 (LLJ08_16485), as in step 1 of reaction sequence 70.
2) 5,10-Methylenetetrahydrofolate <=> 5,10-Methenyltetrahydrofolate. 5,10-Methylenetetrahydrofolate + NADP+ <=> 5,10-Methenyltetrahydrofolate + NADPH (R01220, EC 1.5.1.5). Catalysed by methylenetetrahydrofolate dehydrogenase (NADP+) / methenyltetrahydrofolate cyclohydrolase: folD (LLJ08_10985).
3) 5,10-Methenyltetrahydrofolate <=> 10-Formyltetrahydrofolate. 5,10-Methenyltetrahydrofolate + H2O <=> 10-Formyltetrahydrofolate + H+ (R01655, EC 3.5.4.9). Catalysed by methylenetetrahydrofolate dehydrogenase (NADP+) / methenyltetrahydrofolate cyclohydrolase: folD.
4) 10-Formyltetrahydrofolate <=> Tetrahydrofolate. Reaction R00943.

## Reaction sequence 81 (genes listed for only part of it)
1) L-Tyrosine <=> 3-(4-Hydroxyphenyl)pyruvate. L-Tyrosine + 2-Oxoglutarate <=> 3-(4-Hydroxyphenyl)pyruvate + L-Glutamate (R00734, EC 2.6.1.1, 2.6.1.57, 2.6.1.9). Catalysed by aspartate aminotransferase: LLJ08_03515; histidinol-phosphate aminotransferase: hisC; aromatic-amino-acid transaminase: LLJ08_05580.
2) 3-(4-Hydroxyphenyl)pyruvate <=> Homogentisate. 3-(4-Hydroxyphenyl)pyruvate + Oxygen <=> Homogentisate + CO2 (R02521, EC 1.13.11.27). Catalysed by 4-hydroxyphenylpyruvate dioxygenase: hppD (LLJ08_16850).
3) Homogentisate <=> 4-Maleylacetoacetate. Reaction R02519.
4) 4-Maleylacetoacetate <=> 4-Fumarylacetoacetate (R03181, EC 5.2.1.2). Catalysed by maleylacetoacetate isomerase: maiA (LLJ08_16835).
5) 4-Fumarylacetoacetate <=> Acetoacetate + Fumarate. Reaction R01364.

## Reaction sequence 82 (genes listed for only part of it)
1) Pyruvate <=> (R)-2-Methylmalate. Reaction R07399.
2) (R)-2-Methylmalate <=> 2-Methylmaleate. (R)-2-Methylmalate <=> 2-Methylmaleate + H2O (R03896, EC 4.2.1.35). Catalysed by 3-isopropylmalate/(R)-2-methylmalate dehydratase large subunit: leuC; 3-isopropylmalate/(R)-2-methylmalate dehydratase small subunit: leuD.
3) 2-Methylmaleate <=> D-erythro-3-Methylmalate. 2-Methylmaleate + H2O <=> D-erythro-3-Methylmalate (R03898, EC 4.2.1.35). Catalysed by 3-isopropylmalate/(R)-2-methylmalate dehydratase large subunit: leuC; 3-isopropylmalate/(R)-2-methylmalate dehydratase small subunit: leuD.
4) D-erythro-3-Methylmalate <=> 2-Oxobutanoate. 2-Oxobutanoate + CO2 + NADH + H+ <=> D-erythro-3-Methylmalate + NAD+ (R00994, EC 1.1.1.85). Catalysed by 3-isopropylmalate dehydrogenase: leuB.

## Reaction sequence 83 (genes listed for only part of it)
1) Acetyl-CoA <=> Malonyl-CoA. ATP + Acetyl-CoA + HCO3- <=> ADP + Orthophosphate + Malonyl-CoA (R00742, EC 6.4.1.2). Catalysed by acetyl-CoA carboxylase, biotin carboxylase subunit: accC (LLJ08_04210); acetyl-CoA carboxylase carboxyl transferase subunit alpha: LLJ08_13800; acetyl-CoA carboxylase carboxyl transferase subunit beta: accD (LLJ08_12365); acetyl-CoA carboxylase biotin carboxyl carrier protein: accB (LLJ08_04215).
2) Malonyl-CoA <=> Malonyl-[acyl-carrier protein]. Malonyl-CoA + Acyl-carrier protein <=> CoA + Malonyl-[acyl-carrier protein] (R01626, EC 2.3.1.39). Catalysed by [acyl-carrier-protein] S-malonyltransferase: fabD (LLJ08_07475).
3) From the substrate of step 1: Acetyl-CoA <=> Acetyl-[acyl-carrier protein]. Reaction R01624.
4) Acetyl-[acyl-carrier protein] + Malonyl-[acyl-carrier protein] <=> Acetoacetyl-[acp]. Reaction R04355 (fabB, LLJ08_17760, fabF, LLJ08_17775), as in step 1 of reaction sequence 1.

## Reaction sequence 84 (genes listed for only part of it)
1) 5-(2-Hydroxyethyl)-4-methylthiazole <=> 4-Methyl-5-(2-phosphooxyethyl)thiazole. Reaction R04448.
2) New starting compound: 4-Amino-5-hydroxymethyl-2-methylpyrimidine <=> 4-Amino-2-methyl-5-(phosphooxymethyl)pyrimidine. ATP + 4-Amino-5-hydroxymethyl-2-methylpyrimidine <=> ADP + 4-Amino-2-methyl-5-(phosphooxymethyl)pyrimidine (R03471, EC 2.7.1.49). Catalysed by hydroxymethylpyrimidine/phosphomethylpyrimidine kinase: LLJ08_02610.
3) 4-Amino-2-methyl-5-(phosphooxymethyl)pyrimidine <=> 4-Amino-5-hydroxymethyl-2-methylpyrimidine diphosphate. Reaction R04509 (LLJ08_02610), as in step 7 of reaction sequence 69.
4) 4-Amino-5-hydroxymethyl-2-methylpyrimidine diphosphate + 4-Methyl-5-(2-phosphooxyethyl)thiazole <=> Thiamin monophosphate. 4-Amino-5-hydroxymethyl-2-methylpyrimidine diphosphate + 4-Methyl-5-(2-phosphooxyethyl)thiazole <=> Diphosphate + Thiamin monophosphate (R03223, EC 2.5.1.3). Catalysed by thiamine-phosphate pyrophosphorylase: thiE.

## Reaction sequence 85 (genes listed for only part of it)
1) S,S-Dimethyl-beta-propiothetin <=> Dimethyl sulfide + 3-Hydroxypropanoate. Reaction R13452.
2) 3-Hydroxypropanoate <=> 3-Oxopropanoate (R13457). Catalysed by 3-hydroxypropionate dehydrogenase: LLJ08_18160.
3) 3-Oxopropanoate <=> Acetyl-CoA. 3-Oxopropanoate + CoA + NAD+ <=> Acetyl-CoA + CO2 + NADH + H+ (R00705, EC 1.2.1.18, 1.2.1.27). Catalysed by malonate-semialdehyde dehydrogenase (acetylating) / methylmalonate-semialdehyde dehydrogenase: LLJ08_11680, LLJ08_18155. Alternatively: 3-Oxopropanoate + CoA + NADP+ <=> Acetyl-CoA + CO2 + NADPH + H+ (R00706, EC 1.2.1.18). Catalysed by malonate-semialdehyde dehydrogenase (acetylating) / methylmalonate-semialdehyde dehydrogenase: LLJ08_11680, LLJ08_18155.

## Reaction sequence 86 (genes listed for only part of it)
1) Triacylglycerol <=> 1,2-Diacyl-sn-glycerol. Triacylglycerol + H2O <=> 1,2-Diacyl-sn-glycerol + Fatty acid (R02250, EC 3.1.1.3). Catalysed by triacylglycerol lipase: lipA (LLJ08_11180).
2) 1,2-Diacyl-sn-glycerol <=> 1-Acylglycerol. 1,2-Diacyl-sn-glycerol + H2O <=> 1-Acylglycerol + Fatty acid (R02687, EC 3.1.1.3). Catalysed by triacylglycerol lipase: lipA.
3) 1-Acylglycerol <=> Glycerol. Reaction R01351.

## Further reactions
* 3-Hydroxypropionyl-CoA <=> Propenoyl-CoA. 3-Hydroxypropionyl-CoA <=> Propenoyl-CoA + H2O (R03045, EC 4.2.1.17). Catalysed by enoyl-CoA hydratase: LLJ08_11685; 3-hydroxyacyl-CoA dehydrogenase / enoyl-CoA hydratase / 3-hydroxybutyryl-CoA epimerase / enoyl-CoA isomerase: fadB.
* Propenoyl-CoA <=> Propanoyl-CoA. Propanoyl-CoA + NADP+ <=> Propenoyl-CoA + NADPH + H+ (R00919, EC 1.3.1.-). Catalysed by acrylyl-CoA reductase (NADPH): LLJ08_10065.
* Pyruvate <=> Phosphoenolpyruvate. ATP + Pyruvate + H2O <=> AMP + Phosphoenolpyruvate + Orthophosphate (R00199, EC 2.7.9.2). Catalysed by pyruvate, water dikinase: ppsA (LLJ08_11060).
* Pyruvate <=> Oxaloacetate. ATP + Pyruvate + HCO3- <=> ADP + Orthophosphate + Oxaloacetate (R00344, EC 6.4.1.1). Catalysed by pyruvate carboxylase subunit B: oadA (LLJ08_19505).
* (R)-3-Hydroxybutanoyl-CoA <=> Crotonoyl-CoA. (R)-3-Hydroxybutanoyl-CoA <=> Crotonoyl-CoA + H2O (R03027, EC 4.2.1.55). Catalysed by 3-hydroxybutyryl-CoA dehydratase: LLJ08_05835.
* 2-Oxoglutarate <=> L-Glutamate. L-Glutamate + NADP+ + H2O <=> 2-Oxoglutarate + Ammonia + NADPH + H+ (R00248, EC 1.4.1.13, 1.4.1.4). Catalysed by glutamate dehydrogenase (NADP+): gdhA (LLJ08_16515); glutamate synthase (NADPH) large chain: gltB (LLJ08_17810).
* Cobyrinate <=> Cob(II)yrinate a,c diamide. Cobyrinate + 2 L-Glutamine + 2 ATP + 2 H2O <=> Cob(II)yrinate a,c diamide + 2 L-Glutamate + 2 ADP + 2 Orthophosphate (R05815, EC 6.3.5.11). Catalysed by cobyrinic acid a,c-diamide synthase: LLJ08_14720.
* trans-Anhydromevalonate 5-phosphate <=> Isopentenyl phosphate. trans-Anhydromevalonate 5-phosphate <=> Isopentenyl phosphate + CO2 (R12895, EC 4.1.1.126). Catalysed by flavin prenyltransferase: ubiX.
* 5-Aminopentanoate <=> 5-Oxopentanoate. 5-Aminopentanoate + 2-Oxoglutarate <=> 5-Oxopentanoate + L-Glutamate (R02274, EC 2.6.1.48). Catalysed by 5-aminovalerate/4-aminobutyrate aminotransferase: gabT (LLJ08_17520).
* 5-Oxopentanoate <=> Glutarate. 5-Oxopentanoate + NAD+ + H2O <=> Glutarate + NADH + H+ (R02401, EC 1.2.1.20). Catalysed by succinate-semialdehyde dehydrogenase / glutarate-semialdehyde dehydrogenase: gabD (LLJ08_17525), gabD (LLJ08_20285).
* 1,4-Dihydroxy-2-naphthoyl-CoA <=> 1,4-Dihydroxy-2-naphthoate. 1,4-Dihydroxy-2-naphthoyl-CoA + H2O <=> 1,4-Dihydroxy-2-naphthoate + CoA (R07262, EC 3.1.2.28). Catalysed by 1,4-dihydroxy-2-naphthoyl-CoA hydrolase: LLJ08_11830.
* Hydrogenobyrinate <=> Hydrogenobyrinate a,c diamide. Hydrogenobyrinate + 2 L-Glutamine + 2 ATP + 2 H2O <=> Hydrogenobyrinate a,c diamide + 2 Orthophosphate + 2 L-Glutamate + 2 ADP (R05224, EC 6.3.5.9). Catalysed by cobyrinic acid a,c-diamide synthase: LLJ08_14720.
* 2-Phosphoglycolate <=> Glycolate. 2-Phosphoglycolate + H2O <=> Glycolate + Orthophosphate (R01334, EC 3.1.3.18). Catalysed by phosphoglycolate phosphatase: LLJ08_07445, LLJ08_17510.
* Glycolate + Oxygen <=> Glyoxylate + Hydrogen peroxide (R00475, EC 1.1.3.15). Catalysed by glycolate dehydrogenase FAD-linked subunit: glcD (LLJ08_18460); glycolate dehydrogenase FAD-binding subunit: glcE (LLJ08_18455); glycolate dehydrogenase iron-sulfur subunit: glcF (LLJ08_18450).
* Hydroxypyruvate <=> D-Glycerate. D-Glycerate + NADP+ <=> Hydroxypyruvate + NADPH + H+ (R01392, EC 1.1.1.79, 1.1.1.81). Catalysed by glyoxylate/hydroxypyruvate reductase: LLJ08_13615.
* Uridine <=> alpha-D-Ribose 1-phosphate. Uridine + Orthophosphate <=> Uracil + alpha-D-Ribose 1-phosphate (R01876, EC 2.4.2.2). Catalysed by purine/pyrimidine-nucleoside phosphorylase: LLJ08_11980.
* Demethylmenaquinol <=> Menaquinol. Demethylmenaquinol + S-Adenosyl-L-methionine <=> Menaquinol + S-Adenosyl-L-homocysteine (R09736, EC 2.1.1.163). Catalysed by demethylmenaquinone methyltransferase / 2-methoxy-6-polyprenyl-1,4-benzoquinol methylase: ubiE.
* D-Xylulose <=> D-Xylulose 5-phosphate. ATP + D-Xylulose <=> ADP + D-Xylulose 5-phosphate (R01639, EC 2.7.1.17). Catalysed by xylulokinase: xylB (LLJ08_10270).
* 5-Carboxy-2-pentenoyl-CoA <=> (3S)-3-Hydroxyadipyl-CoA. 5-Carboxy-2-pentenoyl-CoA + H2O <=> (3S)-3-Hydroxyadipyl-CoA (R06942, EC 4.2.1.17). Catalysed by enoyl-CoA hydratase: LLJ08_11685; 3-hydroxyacyl-CoA dehydrogenase / enoyl-CoA hydratase / 3-hydroxybutyryl-CoA epimerase / enoyl-CoA isomerase: fadB.
* (3S)-3-Hydroxyadipyl-CoA <=> 3-Oxoadipyl-CoA. (3S)-3-Hydroxyadipyl-CoA + NAD+ <=> 3-Oxoadipyl-CoA + NADH + H+ (R06941, EC 1.1.1.157, 1.1.1.35). Catalysed by 3-hydroxybutyryl-CoA dehydrogenase: LLJ08_18250; 3-hydroxyacyl-CoA dehydrogenase / enoyl-CoA hydratase / 3-hydroxybutyryl-CoA epimerase / enoyl-CoA isomerase: fadB.
* Coproporphyrin III <=> Fe-coproporphyrin III. Fe-coproporphyrin III + 2 H+ <=> Coproporphyrin III + Fe2+ (R11329, EC 4.99.1.9). Catalysed by protoporphyrin/coproporphyrin ferrochelatase: hemH.
* Oxaloacetate <=> L-Aspartate. L-Aspartate + 2-Oxoglutarate <=> Oxaloacetate + L-Glutamate (R00355, EC 2.6.1.1). Catalysed by aspartate aminotransferase: LLJ08_03515.
* Pyruvate <=> L-Alanine. L-Alanine + 2-Oxoglutarate <=> Pyruvate + L-Glutamate (R00258, EC 2.6.1.2). Catalysed by alanine-synthesizing transaminase: LLJ08_07895.
* Glycine <=> 5-Aminolevulinate. Succinyl-CoA + Glycine <=> 5-Aminolevulinate + CoA + CO2 (R00830, EC 2.3.1.37). Catalysed by 5-aminolevulinate synthase: hemA (LLJ08_08985).
* N-Acetyl-L-citrulline <=> L-Citrulline. N-Acetyl-L-citrulline + H2O <=> Acetate + L-Citrulline (R09107, EC 3.5.1.16). Catalysed by acetylornithine deacetylase: argE.
* Anthraniloyl-CoA <=> 2-Methylquinolin-4-ol. Anthraniloyl-CoA + 2 Malonyl-CoA <=> 2-Methylquinolin-4-ol + 3 CO2 + 3 CoA (R12049, EC 2.3.1.-). Catalysed by acyl carrier protein: acpP (LLJ08_07485), LLJ08_14145.
* Indoleglycerol phosphate <=> Indole. Indoleglycerol phosphate <=> Indole + D-Glyceraldehyde 3-phosphate (R02340, EC 4.2.1.20). Catalysed by tryptophan synthase alpha chain: trpA; tryptophan synthase beta chain: trpB.
* Acetate <=> Acetyl-CoA. ATP + Acetate + CoA <=> AMP + Diphosphate + Acetyl-CoA (R00235, EC 6.2.1.1). Catalysed by acetyl-CoA synthetase: acs (LLJ08_12740).
* 5,10-Methylenetetrahydrofolate <=> 5-Methyltetrahydrofolate. 5-Methyltetrahydrofolate + NAD+ <=> 5,10-Methylenetetrahydrofolate + NADH + H+ (R07168, EC 1.5.1.54). Catalysed by methylenetetrahydrofolate reductase (NADH): metF (LLJ08_01600).
* Thiamin monophosphate <=> Thiamine. Thiamin monophosphate + H2O <=> Thiamine + Orthophosphate (R02135, EC 3.1.3.100). Catalysed by ribosome biogenesis GTPase / thiamine phosphate phosphatase: rsgA (LLJ08_02410).
* N-Carbamoyl-L-aspartate <=> (S)-Dihydroorotate. (S)-Dihydroorotate + H2O <=> N-Carbamoyl-L-aspartate (R01993, EC 3.5.2.3). Catalysed by dihydroorotase: LLJ08_01485, pyrC (LLJ08_15175).
* Orotate + 5-Phospho-alpha-D-ribose 1-diphosphate <=> Orotidine 5'-phosphate. Orotidine 5'-phosphate + Diphosphate <=> Orotate + 5-Phospho-alpha-D-ribose 1-diphosphate (R01870, EC 2.4.2.10). Catalysed by orotate phosphoribosyltransferase: pyrE (LLJ08_18300).
* Orotidine 5'-phosphate <=> UMP. Orotidine 5'-phosphate <=> UMP + CO2 (R00965, EC 4.1.1.23). Catalysed by orotidine-5'-phosphate decarboxylase: pyrF (LLJ08_07605).
* L-Histidine <=> Urocanate. L-Histidine <=> Urocanate + Ammonia (R01168, EC 4.3.1.3). Catalysed by histidine ammonia-lyase: LLJ08_17730.
* L-Threonine <=> 2-Oxobutanoate. L-Threonine <=> 2-Oxobutanoate + Ammonia (R00996, EC 4.3.1.19). Catalysed by threonine dehydratase: ilvA (LLJ08_18585).
* 7,8-Dihydroneopterin 3'-triphosphate <=> 6-Pyruvoyltetrahydropterin. 7,8-Dihydroneopterin 3'-triphosphate <=> 6-Pyruvoyltetrahydropterin + Triphosphate (R04286, EC 4.2.3.12). Catalysed by 6-pyruvoyltetrahydropterin/6-carboxytetrahydropterin synthase: queD.
* Propanoyl-CoA <=> Propenoyl-CoA. Electron-transferring flavoprotein + Propanoyl-CoA <=> Reduced electron-transferring flavoprotein + Propenoyl-CoA (R04432, EC 1.3.8.1). Catalysed by butyryl-CoA dehydrogenase: LLJ08_11720.
* O-Phospho-L-homoserine <=> L-Threonine. O-Phospho-L-homoserine + H2O <=> L-Threonine + Orthophosphate (R01466, EC 4.2.3.1). Catalysed by threonine synthase: thrC (LLJ08_15185).
* Acetoacetate <=> (R)-3-Hydroxybutanoate. (R)-3-Hydroxybutanoate + NAD+ <=> Acetoacetate + NADH + H+ (R01361, EC 1.1.1.30). Catalysed by 3-hydroxybutyrate dehydrogenase: LLJ08_11255, LLJ08_16890.
* 4'-Dephosphorylated 1-PEtN-KDO-lipid A <=> H. pylori KDO-lipid A. 4'-Dephosphorylated 1-PEtN-KDO-lipid A + H2O <=> H. pylori KDO-lipid A + (R)-3-(Tetradecanoyloxy)hexadecanoic acid (R12204, EC 3.1.1.-). Catalysed by lipid A 3-O-deacylase: LLJ08_14155.
* N2-Succinyl-L-ornithine <=> N-Succinyl-L-glutamate 5-semialdehyde. N2-Succinyl-L-ornithine + 2-Oxoglutarate <=> N-Succinyl-L-glutamate 5-semialdehyde + L-Glutamate (R04217, EC 2.6.1.81). Catalysed by succinylornithine aminotransferase: LLJ08_13015.
* L-Serine <=> Pyruvate. L-Serine <=> Pyruvate + Ammonia (R00220, EC 4.3.1.19). Catalysed by threonine dehydratase: ilvA.
* 8-Amino-7-(carboxyamino)nonanoate <=> Dethiobiotin. 8-Amino-7-(carboxyamino)nonanoate + ATP <=> Dethiobiotin + ADP + Orthophosphate (R12934, EC 6.3.3.3). Catalysed by dethiobiotin synthetase: bioD.
* L-Histidine <=> Hercynine. L-Histidine + 3 S-Adenosyl-L-methionine + H+ <=> Hercynine + 3 S-Adenosyl-L-homocysteine (R01169, EC 2.1.1.44). Catalysed by L-histidine Nalpha-methyltransferase: egtD (LLJ08_14290).
* GDP-mannose <=> GDP-4-dehydro-6-deoxy-D-mannose. GDP-mannose <=> GDP-4-dehydro-6-deoxy-D-mannose + H2O (R00888, EC 4.2.1.47). Catalysed by GDPmannose 4,6-dehydratase: gmd (LLJ08_08095).
* S-Adenosyl-L-homocysteine <=> L-Homocysteine. S-Adenosyl-L-homocysteine + H2O <=> Adenosine + L-Homocysteine (R00192, EC 3.13.2.1). Catalysed by adenosylhomocysteinase: ahcY (LLJ08_01605).
* L-Arginine <=> Agmatine. L-Arginine <=> Agmatine + CO2 (R00566, EC 4.1.1.19). Catalysed by arginine decarboxylase: speA (LLJ08_16295).
* sn-Glycerol 3-phosphate <=> 1-Acyl-sn-glycerol 3-phosphate. sn-Glycerol 3-phosphate + Acyl-CoA <=> 1-Acyl-sn-glycerol 3-phosphate + CoA (R00851, EC 2.3.1.15). Catalysed by glycerol-3-phosphate O-acyltransferase: plsB (LLJ08_13280).
* (S)-1-Pyrroline-5-carboxylate <=> L-Proline. L-Proline + NAD+ <=> (S)-1-Pyrroline-5-carboxylate + NADH + H+ (R01248, EC 1.5.1.2). Catalysed by pyrroline-5-carboxylate reductase: proC.
* D-glycero-alpha-D-manno-Heptose 1,7-bisphosphate <=> D-glycero-alpha-D-manno-Heptose 1-phosphate. D-glycero-alpha-D-manno-Heptose 1,7-bisphosphate + H2O <=> D-glycero-alpha-D-manno-Heptose 1-phosphate + Orthophosphate (R09771, EC 3.1.3.83). Catalysed by D-glycero-D-manno-heptose 1,7-bisphosphate phosphatase: gmhB.
* delta-Carotene <=> alpha-Carotene (R06962, EC 5.5.1.19). Catalysed by lycopene beta-cyclase: crtY.
* 3-(Methylthio)propanoyl-CoA <=> 3-(Methylthio)acryloyl-CoA. 3-(Methylthio)propanoyl-CoA + Acceptor <=> 3-(Methylthio)acryloyl-CoA + Reduced acceptor (R11130, EC 1.3.99.41). Catalysed by 3-(methylsulfanyl)propanoyl-CoA dehydrogenase: LLJ08_02125.
* N-Acetylmuramic acid 6-phosphate <=> N-Acetylmuramate. N-Acetylmuramic acid 6-phosphate + H2O <=> N-Acetylmuramate + Orthophosphate (R11785, EC 3.1.3.105). Catalysed by N-acetyl-D-muramate 6-phosphate phosphatase: mupP (LLJ08_09640).
* 4-Aminobutanoate <=> Succinate semialdehyde. 4-Aminobutanoate + 2-Oxoglutarate <=> Succinate semialdehyde + L-Glutamate (R01648, EC 2.6.1.19). Catalysed by 5-aminovalerate/4-aminobutyrate aminotransferase: gabT.
* Succinate semialdehyde <=> Succinate. Succinate semialdehyde + NAD+ + H2O <=> Succinate + NADH + H+ (R00713, EC 1.2.1.16). Catalysed by succinate-semialdehyde dehydrogenase / glutarate-semialdehyde dehydrogenase: gabD.
* Succinate semialdehyde <=> Succinate. Succinate semialdehyde + NADP+ + H2O <=> Succinate + NADPH + H+ (R00714, EC 1.2.1.16, 1.2.1.79). Catalysed by succinate-semialdehyde dehydrogenase / glutarate-semialdehyde dehydrogenase: gabD.
* Prephenate <=> L-Arogenate. Oxaloacetate + L-Arogenate <=> L-Aspartate + Prephenate (R01731, EC 2.6.1.57). Catalysed by aromatic-amino-acid transaminase: LLJ08_05580.
* Siroheme <=> 12,18-Didecarboxysiroheme. Siroheme <=> 12,18-Didecarboxysiroheme + 2 CO2 (R12000, EC 4.1.1.111). Catalysed by siroheme decarboxylase: LLJ08_03700, LLJ08_03715.
* L-Arogenate <=> L-Phenylalanine. L-Arogenate <=> L-Phenylalanine + H2O + CO2 (R00691, EC 4.2.1.51). Catalysed by chorismate mutase / prephenate dehydratase: pheA.
* Nitrite <=> Ammonia. Ammonia + 3 NADP+ + 2 H2O <=> Nitrite + 3 NADPH + 3 H+ (R00789, EC 1.7.1.4). Catalysed by nitrite reductase [NAD(P)H] small subunit: nirD; nitrite reductase [NAD(P)H] large subunit: nirB.
* Hexadecanoic acid <=> Palmitoyl-CoA. ATP + Hexadecanoic acid + CoA <=> AMP + Palmitoyl-CoA + Diphosphate (R01280, EC 6.2.1.3). Catalysed by long-chain-fatty-acid---CoA ligase: fadD2 (LLJ08_05840), fadD1 (LLJ08_05845), LLJ08_16640, LLJ08_20225.
* 2-Oxoadipate <=> Glutaryl-CoA. 2-Oxoadipate + CoA + NAD+ <=> Glutaryl-CoA + CO2 + NADH + H+ (R01933, EC 1.2.1.-). Catalysed by dihydrolipoyl dehydrogenase: lpdA; 2-oxoglutarate dehydrogenase E2 component (dihydrolipoamide succinyltransferase): odhB.
* 3-Dehydroshikimate <=> 3,4-Dihydroxybenzoate. 3-Dehydroshikimate <=> 3,4-Dihydroxybenzoate + H2O (R01627, EC 4.2.1.118). Catalysed by 3-dehydroshikimate dehydratase: LLJ08_19425.
* Malonyl-[acyl-carrier protein] + Hexadecanoyl-[acp] <=> 3-Oxostearoyl-[acp]. Hexadecanoyl-[acp] + Malonyl-[acyl-carrier protein] <=> 3-Oxostearoyl-[acp] + Acyl-carrier protein + CO2 (R07762, EC 2.3.1.179, 2.3.1.41). Catalysed by 3-oxoacyl-[acyl-carrier-protein] synthase I: fabB, LLJ08_17760; 3-oxoacyl-[acyl-carrier-protein] synthase II: fabF, LLJ08_17775.
* 3-Oxostearoyl-[acp] <=> (3R)-3-Hydroxyoctadecanoyl-[acyl-carrier protein]. 3-Oxostearoyl-[acp] + NADPH + H+ <=> (3R)-3-Hydroxyoctadecanoyl-[acyl-carrier protein] + NADP+ (R07763, EC 1.1.1.100). Catalysed by 3-oxoacyl-[acyl-carrier protein] reductase: LLJ08_04870, fabG, LLJ08_11260.
* (3R)-3-Hydroxyoctadecanoyl-[acyl-carrier protein] <=> (2E)-Octadecenoyl-[acp]. (3R)-3-Hydroxyoctadecanoyl-[acyl-carrier protein] <=> (2E)-Octadecenoyl-[acp] + H2O (R07764, EC 2.3.1.-, 4.2.1.-). Catalysed by 3-hydroxyacyl-[acyl-carrier-protein] dehydratase: fabZ.
* (2E)-Octadecenoyl-[acp] <=> Octadecanoyl-[acyl-carrier protein]. (2E)-Octadecenoyl-[acp] + NADH + H+ <=> Octadecanoyl-[acyl-carrier protein] + NAD+ (R07765, EC 1.3.1.9). Catalysed by enoyl-[acyl-carrier protein] reductase I: fabI.
* Retinol <=> Retinal. Retinol + NAD+ <=> Retinal + NADH + H+ (R02124, EC 1.1.1.1). Catalysed by S-(hydroxymethyl)glutathione dehydrogenase / alcohol dehydrogenase: LLJ08_13750; alcohol dehydrogenase, propanol-preferring: adhP (LLJ08_16790).
* Pantetheine 4'-phosphate <=> Dephospho-CoA. Dephospho-CoA + H2O <=> Pantetheine 4'-phosphate + AMP (R03036, EC 3.6.1.9). Catalysed by nucleoside triphosphate diphosphatase: mazG (LLJ08_13100).
* Acetoacetyl-CoA <=> (S)-3-Hydroxybutanoyl-CoA. (S)-3-Hydroxybutanoyl-CoA + NADP+ <=> Acetoacetyl-CoA + NADPH + H+ (R01976, EC 1.1.1.157). Catalysed by 3-hydroxybutyryl-CoA dehydrogenase: LLJ08_18250.
* (S)-3-Hydroxybutanoyl-CoA <=> (R)-3-Hydroxybutanoyl-CoA (R03276, EC 5.1.2.3). Catalysed by 3-hydroxyacyl-CoA dehydrogenase / enoyl-CoA hydratase / 3-hydroxybutyryl-CoA epimerase / enoyl-CoA isomerase: fadB.
* 3-Oxopropanoate <=> beta-Alanine. L-Alanine + 3-Oxopropanoate <=> Pyruvate + beta-Alanine (R00907, EC 2.6.1.18). Catalysed by beta-alanine--pyruvate transaminase: LLJ08_20640.
* Propanoyl-CoA <=> Propanoyl phosphate. Propanoyl-CoA + Orthophosphate <=> Propanoyl phosphate + CoA (R00921, EC 2.3.1.8). Catalysed by phosphate acetyltransferase: pta.
* 2,5-Dichloro-4-oxohex-2-enedioate <=> 2,5-Dichloro-carboxymethylenebut-2-en-4-olide. 2,5-Dichloro-carboxymethylenebut-2-en-4-olide + H2O <=> 2,5-Dichloro-4-oxohex-2-enedioate (R06835, EC 3.1.1.45). Catalysed by carboxymethylenebutenolidase: LLJ08_05920.
* L-Glutamate <=> L-Glutamine. L-Glutamine + H2O <=> L-Glutamate + Ammonia (R00256, EC 3.5.1.2, 6.3.5.5). Catalysed by glutaminase: glsB (LLJ08_19490); carbamoyl-phosphate synthase large subunit: carB; carbamoyl-phosphate synthase small subunit: carA.
* L-Glutamate <=> D-Glutamate (R00260, EC 5.1.1.3). Catalysed by glutamate racemase: murI (LLJ08_04715).
* 2-Oxoglutarate <=> L-Glutamate. 2 L-Glutamate + NADP+ <=> L-Glutamine + 2-Oxoglutarate + NADPH + H+ (R00114, EC 1.4.1.13). Catalysed by glutamate synthase (NADPH) large chain: gltB.
* L-Glutamate <=> (S)-1-Pyrroline-5-carboxylate. (S)-1-Pyrroline-5-carboxylate + NAD+ + 2 H2O <=> L-Glutamate + NADH + H+ (R00707, EC 1.2.1.88). Catalysed by RHH-type transcriptional regulator, proline utilization regulon repressor / proline dehydrogenase / delta 1-pyrroline-5-carboxylate dehydrogenase: putA.
* 2-Oxoglutarate <=> L-Glutamate. L-Glutamate + NAD+ + H2O <=> 2-Oxoglutarate + Ammonia + NADH + H+ (R00243, EC 1.4.1.2). Catalysed by glutamate dehydrogenase: LLJ08_08695.
* Glyoxylate <=> 2-Hydroxy-3-oxopropanoate. 2 Glyoxylate <=> 2-Hydroxy-3-oxopropanoate + CO2 (R00013, EC 4.1.1.47). Catalysed by tartronate-semialdehyde synthase: gcl (LLJ08_05040).
* Glyoxylate <=> Glycolate. Glycolate + NADP+ <=> Glyoxylate + NADPH + H+ (R00465, EC 1.1.1.79). Catalysed by glyoxylate/hydroxypyruvate reductase: LLJ08_13615.
* (4R)-4-Hydroxy-2-oxoglutarate <=> L-erythro-4-Hydroxyglutamate. L-erythro-4-Hydroxyglutamate + 2-Oxoglutarate <=> (4R)-4-Hydroxy-2-oxoglutarate + L-Glutamate (R05052, EC 2.6.1.1). Catalysed by aspartate aminotransferase: LLJ08_03515.
* L-erythro-4-Hydroxyglutamate <=> L-1-Pyrroline-3-hydroxy-5-carboxylate. L-1-Pyrroline-3-hydroxy-5-carboxylate + NAD+ + 2 H2O <=> L-erythro-4-Hydroxyglutamate + NADH + H+ (R04444, EC 1.2.1.88). Catalysed by RHH-type transcriptional regulator, proline utilization regulon repressor / proline dehydrogenase / delta 1-pyrroline-5-carboxylate dehydrogenase: putA.
* L-erythro-4-Hydroxyglutamate <=> L-1-Pyrroline-3-hydroxy-5-carboxylate. L-1-Pyrroline-3-hydroxy-5-carboxylate + NADP+ + 2 H2O <=> L-erythro-4-Hydroxyglutamate + NADPH + H+ (R04445, EC 1.2.1.88). Catalysed by RHH-type transcriptional regulator, proline utilization regulon repressor / proline dehydrogenase / delta 1-pyrroline-5-carboxylate dehydrogenase: putA.
* L-erythro-4-Hydroxyglutamate <=> L-4-Hydroxyglutamate semialdehyde. L-erythro-4-Hydroxyglutamate + NADH + H+ <=> L-4-Hydroxyglutamate semialdehyde + NAD+ + H2O (R05051, EC 1.2.1.88). Catalysed by RHH-type transcriptional regulator, proline utilization regulon repressor / proline dehydrogenase / delta 1-pyrroline-5-carboxylate dehydrogenase: putA.
* Glyoxylate <=> Glycolate. Glycolate + Acceptor <=> Glyoxylate + Reduced acceptor (R00476, EC 1.1.99.14). Catalysed by glycolate dehydrogenase FAD-linked subunit: glcD; glycolate dehydrogenase FAD-binding subunit: glcE; glycolate dehydrogenase iron-sulfur subunit: glcF.
* Glycolaldehyde <=> Glycolate. Glycolaldehyde + NAD+ + H2O <=> Glycolate + NADH + H+ (R01333, EC 1.2.1.21). Catalysed by lactaldehyde dehydrogenase / glycolaldehyde dehydrogenase: aldA (LLJ08_09450).
* Pyridoxine <=> Pyridoxine phosphate. ATP + Pyridoxine <=> ADP + Pyridoxine phosphate (R01909, EC 2.7.1.35). Catalysed by pyridoxine kinase: pdxK (LLJ08_19325).
* Hydroxypyruvate <=> 2-Hydroxy-3-oxopropanoate (R01394, EC 5.3.1.22). Catalysed by hydroxypyruvate isomerase: hyi (LLJ08_05035), LLJ08_05790.
* Glycine <=> L-Threonine. L-Threonine <=> Glycine + Acetaldehyde (R00751, EC 4.1.2.48). Catalysed by threonine aldolase: LLJ08_12310.
* Oxaloacetate <=> Pyruvate. Oxaloacetate <=> Pyruvate + CO2 (R00217, EC 4.1.1.112). Catalysed by oxaloacetate decarboxylase: LLJ08_02675.
* Acetate <=> Acetyl adenylate. ATP + Acetate <=> Diphosphate + Acetyl adenylate (R00316, EC 6.2.1.1). Catalysed by acetyl-CoA synthetase: acs.
* Acetyl adenylate <=> Acetyl-CoA. Acetyl adenylate + CoA <=> AMP + Acetyl-CoA (R00236, EC 6.2.1.1). Catalysed by acetyl-CoA synthetase: acs.
* Acetaldehyde <=> Acetate. Acetaldehyde + NADP+ + H2O <=> Acetate + NADPH + H+ (R00711, EC 1.2.1.-). Catalysed by aldehyde dehydrogenase: LLJ08_09425, LLJ08_10840.
* Methylphosphonate <=> alpha-D-Ribose 1-methylphosphonate 5-triphosphate. ATP + Methylphosphonate <=> alpha-D-Ribose 1-methylphosphonate 5-triphosphate + Adenine (R10185, EC 2.7.8.37). Catalysed by alpha-D-ribose 1-methylphosphonate 5-triphosphate synthase subunit PhnL: phnL (LLJ08_00440); alpha-D-ribose 1-methylphosphonate 5-triphosphate synthase subunit PhnH: phnH (LLJ08_00460); alpha-D-ribose 1-methylphosphonate 5-triphosphate synthase subunit PhnG: phnG (LLJ08_00465).
* alpha-D-Ribose 1,2-cyclic phosphate 5-phosphate <=> D-Ribose 1,5-bisphosphate. alpha-D-Ribose 1,2-cyclic phosphate 5-phosphate + H2O <=> D-Ribose 1,5-bisphosphate (R10205, EC 3.1.4.55). Catalysed by phosphoribosyl 1,2-cyclic phosphate phosphodiesterase: phnP (LLJ08_00425).
* D-Ribose 1,5-bisphosphate <=> 5-Phospho-alpha-D-ribose 1-diphosphate. D-Ribose 1,5-bisphosphate + ATP <=> 5-Phospho-alpha-D-ribose 1-diphosphate + ADP (R06836, EC 2.7.4.23). Catalysed by ribose 1,5-bisphosphokinase: phnN (LLJ08_00430).
* Methylglyoxal <=> Pyruvate. Methylglyoxal + NAD+ + H2O <=> Pyruvate + NADH + H+ (R00203, EC 1.2.1.22). Catalysed by lactaldehyde dehydrogenase / glycolaldehyde dehydrogenase: aldA.
* Pyruvate <=> Acetyl-CoA. Pyruvate + CoA + NAD+ <=> Acetyl-CoA + CO2 + NADH + H+ (R00209, EC 1.2.1.104). Catalysed by pyruvate dehydrogenase E1 component: aceE (LLJ08_02160); dihydrolipoyl dehydrogenase: lpdA; pyruvate dehydrogenase E2 component (dihydrolipoyllysine-residue acetyltransferase): aceF (LLJ08_02155).
* Pyruvate <=> (R)-Lactate. (R)-Lactate + NAD+ <=> Pyruvate + NADH + H+ (R00704, EC 1.1.1.28). Catalysed by D-lactate dehydrogenase: LLJ08_19390.
* L-Cysteate <=> 3-Sulfopyruvate. L-Cysteate + 2-Oxoglutarate <=> 3-Sulfopyruvate + L-Glutamate (R02433, EC 2.6.1.1). Catalysed by aspartate aminotransferase: LLJ08_03515.

This pathway is Metabolic pathways - Stutzerimonas chloritidismutans.
KEGG pathway pchl01100
